Folate metabolism in Lactobacillus crispatus MV 3A US
Subsystem of AGORA2 Lactobacillus crispatus MV 3A US, a genome-scale metabolic model of Lactobacillus crispatus MV 3A US, version 2.01. It holds 18 reactions and 17 genes.
Reactions are grouped by the subsystem they have in other AGORA2 strains.

reaction | equation | compartment | EC | gene rule | PMID
5-Formyltetrahydrofolate:L-glutamate N-formiminotransferase | 5-formyltetrahydrofolate(2-) + L-glutamate <=> H+ + N-Formyl-L-glutamate + 5,6,7,8-Tetrahydrofolate | cytoplasm | - | WP_005721983.1 or HMPREF0508_RS04170 | -
Dihydrofolate Reductase | 7,8-Dihydrofolate + H+ + NADPH <=> NADP+ + 5,6,7,8-Tetrahydrofolate | cytoplasm | 1.5.1.3 | 575597.3.74_12.peg | -
TetrahydrofolateL-glutamate gamma-ligase (ADP-forming) | ATP + L-glutamate + 5,6,7,8-Tetrahydrofolate => ADP + H+ + phosphate + Tetrahydrofolyl-[Glu](2) | cytoplasm | 6.3.2.17 | 575597.3.246_11_19.peg | -
Formate-Tetrahydrofolate Ligase | ATP + Formate + 5,6,7,8-Tetrahydrofolate => 10-Formyltetrahydrofolate + ADP + phosphate | cytoplasm | 6.3.2.17 | HMPREF0508_RS03700 or WP_005719625.1 | -
Folylpolyglutamate Synthetase (10Fthf) | 10-Formyltetrahydrofolate + ATP + 4 L-glutamate => 10-formyltetrahydrofolate-[Glu](5) + ADP + 3 H2O + H+ + phosphate | cytoplasm | 6.3.2.17 | HMPREF0508_RS00745 and HMPREF0508_RS00745 | -
Methenyltetrahydrofolate Cyclohydrolase | H2O + 5,10-Methenyltetrahydrofolate <=> 10-Formyltetrahydrofolate + H+ | cytoplasm | 3.5.4.9 | WP_005719625.1 or HMPREF0508_RS03700 or (HMPREF0508_RS04220 and HMPREF0508_RS04220) | -
Glutamate formiminotransferase (EC 2.1.2.5) @ Glutamate formyltransferase | 5-Formiminotetrahydrofolate + L-glutamate <=> N-Formimidoyl-L-glutamate + H+ + 5,6,7,8-Tetrahydrofolate | cytoplasm | 2.1.2.5 | HMPREF0508_RS04170 or WP_005721983.1 | -
alkaline phosphatase (Dihydroneopterin) | 7,8-dihydroneopterin 3-triphosphate(4-) + 3 H2O => Dihydroneopterin + 2 H+ + 3 phosphate | cytoplasm | 3.1.3.1 | E6A57_RS05055 or WP_035450078.1 | -
Meso-diaminopimelate D-dehydrogenase | meso-2,6-Diaminoheptanedioate + H2O + NADP+ <=> H+ + L-2-Amino-6-oxopimelate + NADPH + Ammonium | cytoplasm | 1.4.1.16 | 575597.3.305.peg | -
dihydrofolate synthase | ATP + Dihydropteroate + L-glutamate => ADP + 7,8-Dihydrofolate + H+ + phosphate | cytoplasm | 6.3.2.12 | 575597.3.246_11_19.peg | -
dihydrofolate reductase | 7,8-Dihydrofolate + NADP+ <=> Folate + NADPH | cytoplasm | 1.5.1.3 | WP_005724636.1 or HMPREF0508_RS01520 | -
5-Formethyltetrahydrofolate Cyclo-Ligase | 5-formyltetrahydrofolate(2-) + ATP => ADP + 5,10-Methenyltetrahydrofolate + phosphate | cytoplasm | 6.3.3.2 | WP_005722218.1 or HMPREF0508_RS08355 | -
Methylenetetrahydrofolate Dehydrogenase (NADP) | 5,10-Methylenetetrahydrofolate + NADP+ <=> 5,10-Methenyltetrahydrofolate + NADPH | cytoplasm | 1.5.1.5 | HMPREF0508_RS04220 and HMPREF0508_RS04220 | -
methylenetetrahydrofolate reductase NADPH2 | 5-Methyltetrahydrofolate + NADP+ <=> 2 H+ + 5,10-Methylenetetrahydrofolate + NADPH | cytoplasm | 1.5.1.20 | - | -
GTP 7, 8-8, 9-Dihydrolase | GTP + H2O => Formamidopyrimidine nucleoside triphosphate | cytoplasm | 3.5.4.16 | HMPREF0508_RS08650 or WP_005719910.1 | -
Formamidopyrimidine Nucleoside Triphosphate 7, 8-8, 9-Dihydrolase | Formamidopyrimidine nucleoside triphosphate + H2O => 2,5-Diaminopyrimidine nucleoside triphosphate + Formate + H+ | cytoplasm | 3.5.4.16 | HMPREF0508_RS08650 or WP_005719910.1 | -
GTP 7, 8-8, 9-Dihydrolase | 2,5-Diaminopyrimidine nucleoside triphosphate => 2,5-Diamino-6-(5-triphosphoryl-3,4-trihydroxy-2-oxopentyl)- amino-4-oxopyrimidine | cytoplasm | 3.5.4.16 | HMPREF0508_RS08650 or WP_005719910.1 | -
2-Amino-4-Hydroxy-6- (Erythro-1, 2, 3-Trihydroxypropyl) Dihydropteridine Triphosphate 7, 8-8, 9-Dihydrolase | 7,8-dihydroneopterin 3-triphosphate(4-) + H2O => 2,5-Diamino-6-(5-triphosphoryl-3,4-trihydroxy-2-oxopentyl)- amino-4-oxopyrimidine | cytoplasm | 3.5.4.16 | WP_005719910.1 or HMPREF0508_RS08650 | -

Genes: WP_005721983.1, HMPREF0508_RS04170, E6A57_RS05055, WP_035450078.1, 575597.3.305.peg, WP_005724636.1, HMPREF0508_RS01520, 575597.3.74_12.peg, 575597.3.246_11_19.peg, HMPREF0508_RS00745, WP_005722218.1, HMPREF0508_RS08355, HMPREF0508_RS03700, WP_005719625.1, HMPREF0508_RS04220, HMPREF0508_RS08650, WP_005719910.1